bsubtilis (hollowjellyfish0405/GEM-Analysis-gapseq-AlphaGEM-Zebrafish): cyanide degradation
Organism: an organism or community that the file does not name
3 reactions and 1 gene.

1. Cysteine hydrogen-sulfide-lyase (adding HCN) (rxn02041_c0), EC 4.4.1.9
   HCN + Cysteine <=> H+ + H2S + L-3-Cyanoalanine  (cytosol)
   Genes: sp_P37887_P37887
   KEGG R02846, R03524; MetaNetX MNXR107771

2. L-cysteine hydrogen-sulfide-lyase (adding HCN) (rxn02516_c0), EC 4.4.1.9
   L-Cysteine + HCN => H+ + H2S + L-3-Cyanoalanine  (cytosol)
   Genes: sp_P37887_P37887
   KEGG R02846, R03524; MetaNetX MNXR107771

3. Cysteine hydrogen-sulfide-lyase (adding HCN) (rxn15370_c0), EC 4.4.1.9
   HCN + D-Cysteine => H+ + H2S + L-3-Cyanoalanine  (cytosol)
   Genes: sp_P37887_P37887